One subsystem of . (ModelSEED/MicrobiomeNotebooks), a genome-scale metabolic model of Coprococcus comes ATCC 27758: 58 reactions and 45 genes.
The model file names no subsystems; reactions are grouped by the subsystem or pathway that their identifiers have in BiGG, VMH, KEGG or MetaCyc, so a group may be only a fragment of its pathway.

reaction | equation | compartment | EC | gene rule | PMID
XTP pyrophosphohydrolase | H2O + XTP -> PPi + 2 H+ + XMP | cytosol | 3.6.1.-, 3.6.1.19, 3.6.1.66 | GDGJDA_03000 | -
Xanthosine-5'-phosphate:L-glutamine amido-ligase (AMP-forming) | H2O + ATP + L-Glutamine + XMP -> PPi + AMP + L-Glutamate + 3 H+ + GMP | cytosol | 6.3.5.2 | GDGJDA_00770 or GDGJDA_00770 | -
Guanosine 5'-monophosphate phosphohydrolase | H2O + GMP -> Phosphate + Guanosine | cytosol | 3.1.3.5 | GDGJDA_07110 | -
guanosine:phosphate alpha-D-ribosyltransferase | Phosphate + Guanosine <-> Guanine + Ribose 1-phosphate | cytosol | 2.4.2.1, 2.4.2.15 | GDGJDA_11725 | -
Deoxyguanosine:orthophosphate ribosyltransferase | Phosphate + Deoxyguanosine <-> Guanine + deoxyribose-1-phosphate | cytosol | 2.4.2.1, 2.4.2.4 | GDGJDA_11725 | -
Guanosine ribohydrolase | H2O + Guanosine <-> D-Ribose + Guanine | cytosol | 3.2.2.1, 3.2.2.8 | GDGJDA_05145 | -
Xanthosine ribohydrolase | H2O + Xanthosine <-> D-Ribose + XAN | cytosol | 3.2.2.1, 3.2.2.8 | GDGJDA_05145 | -
Inosine ribohydrolase | H2O + Inosine <-> D-Ribose + HYXN | cytosol | 3.2.2.1, 3.2.2.2, 3.2.2.8 | GDGJDA_05145 | -
inosine:phosphate alpha-D-ribosyltransferase | Phosphate + Inosine <-> HYXN + Ribose 1-phosphate | cytosol | 2.4.2.1, 2.4.2.15 | GDGJDA_11725 | -
Deoxyinosine:orthophosphate ribosyltransferase | Phosphate + Deoxyinosine <-> HYXN + deoxyribose-1-phosphate | cytosol | 2.4.2.1, 2.4.2.4 | GDGJDA_11725 | -
Deoxyadenosine:orthophosphate ribosyltransferase | Phosphate + Deoxyadenosine <-> Adenine + deoxyribose-1-phosphate | cytosol | 2.4.2.1 | GDGJDA_11725 | -
AMP:diphosphate phospho-D-ribosyltransferase | PRPP + Adenine -> PPi + AMP + H+ | cytosol | 2.4.2.7, 2.4.2.8 | GDGJDA_05325 | -
Adenosine:phosphate alpha-D-ribosyltransferase | Phosphate + Adenosine <-> Adenine + Ribose 1-phosphate | cytosol | 2.4.2.1 | GDGJDA_11725 | -
Xanthosine:orthophosphate ribosyltransferase | Phosphate + Xanthosine <-> XAN + Ribose 1-phosphate | cytosol | 2.4.2.-, 2.4.2.1 | GDGJDA_11725 | -
XMP:pyrophosphate phosphoribosyltransferase | PRPP + XAN -> PPi + H+ + XMP | cytosol | 2.4.2.22, 2.4.2.8 | GDGJDA_15675 | -
Xanthosine 5'-phosphate phosphohydrolase | H2O + XMP -> Phosphate + Xanthosine | cytosol | 3.1.3.5 | GDGJDA_07110 | -
IMP:NAD+ oxidoreductase | H2O + NAD + IMP <-> NADH + H+ + XMP | cytosol | 1.1.1.205 | GDGJDA_09835 | -
ATP:GMP phosphotransferase | ATP + H+ + GMP <-> ADP + GDP | cytosol | 2.7.4.8 | GDGJDA_00470 or GDGJDA_09590 or GDGJDA_00470 | -
guanosine-3',5'-bis(diphosphate) 3'-diphosphohydrolase | H2O + Guanosine 3',5'-bis(diphosphate) -> PPi + GDP | cytosol | 3.1.7.2 | GDGJDA_05330 | -
Inosine 5'-triphosphate pyrophosphohydrolase | H2O + ITP -> PPi + 2 H+ + IMP | cytosol | 3.6.1.-, 3.6.1.19, 3.6.1.8 | GDGJDA_03000 | -
IMP:L-aspartate ligase (GDP-forming) | GTP + L-Aspartate + IMP -> Phosphate + GDP + 2 H+ + Adenylosuccinate | cytosol | 6.3.4.4 | GDGJDA_10475 | -
N6-(1,2-dicarboxyethyl)AMP AMP-lyase (fumarate-forming) | Adenylosuccinate <-> AMP + Fumarate | cytosol | 4.3.2.2 | GDGJDA_09220 or GDGJDA_09220 | -
1-(5'-Phosphoribosyl)-5-amino-4-(N-succinocarboxamide)-imidazole AMP-lyase | SAICAR <-> H+ + Fumarate + AICAR | cytosol | 4.3.2.2 | GDGJDA_09220 | -
1-(5'-Phosphoribosyl)-5-amino-4-imidazolecarboxamide:pyrophosphate phosphoribosyltransferase | PPi + H+ + AICAR <-> PRPP + 5-Amino-4-imidazolecarboxyamide | cytosol | 2.4.2.7 | GDGJDA_05325 | -
5-phosphoribosylamine:diphosphate phospho-alpha-D-ribosyltransferase (glutamate-amidating) | H2O + L-Glutamine + PRPP -> PPi + L-Glutamate + H+ + 5-Phosphoribosylamine | cytosol | 2.4.2.14 | GDGJDA_09225 or GDGJDA_10925 or GDGJDA_15865 | -
5-Phospho-D-ribosylamine:glycine ligase (ADP-forming) | ATP + Glycine + 5-Phosphoribosylamine -> ADP + Phosphate + H+ + GAR | cytosol | 6.3.4.13 | GDGJDA_03545 | -
10-Formyltetrahydrofolate:5'-phosphoribosylglycinamide formyltransferase | 10-Formyltetrahydrofolate + GAR <-> H+ + Tetrahydrofolate + N-Formyl-GAR | cytosol | 2.1.2.2 | GDGJDA_03540 | -
10-Formyltetrahydrofolate:5'-phosphoribosyl-5-amino-4-imidazolecarboxamide formyltransferase | 10-Formyltetrahydrofolate + AICAR <-> Tetrahydrofolate + FAICAR | cytosol | 2.1.2.3 | GDGJDA_12140 | -
IMP 1,2-hydrolase (decyclizing) | H2O + IMP <-> FAICAR | cytosol | 2.1.2.3, 3.5.4.10 | GDGJDA_12145 | -
5'-Phosphoribosylformylglycinamide:L-glutamine amido-ligase (ADP-forming) | H2O + ATP + L-Glutamine + N-Formyl-GAR -> ADP + Phosphate + L-Glutamate + H+ + 5'-Phosphoribosylformylglycinamidine | cytosol | 6.3.5.3 | GDGJDA_10555 and GDGJDA_10555 | -
2-(Formamido)-N1-(5-phosphoribosyl)acetamidine cyclo-ligase (ADP-forming) | ATP + 5'-Phosphoribosylformylglycinamidine -> ADP + Phosphate + H+ + AIR | cytosol | 6.3.3.1 | GDGJDA_03535 | -
Inosine 5'-monophosphate phosphohydrolase | H2O + IMP -> Phosphate + Inosine | cytosol | 3.1.3.5, 3.1.3.99 | GDGJDA_07110 | -
ATP:AMP phosphotransferase | ATP + AMP + H+ <-> 2 ADP | cytosol | 2.7.4.3 | GDGJDA_02645 or GDGJDA_10330 | -
2'-Deoxyguanosine 5'-monophosphate phosphohydrolase | H2O + dGMP -> Phosphate + Deoxyguanosine | cytosol | 3.1.3.5 | GDGJDA_07110 | -
dGTP triphosphohydrolase | H2O + dGTP <-> Deoxyguanosine + Triphosphate | cytosol | 3.1.5.1 | GDGJDA_10215 | -
2'-Deoxyguanosine 5'-triphosphate:oxydized-thioredoxin 2'-oxidoreductase | GTP + trdrd -> H2O + dGTP + trdox | cytosol | 1.17.4.2 | GDGJDA_10390 or GDGJDA_11355 | -
dGTP:pyruvate 2-O-phosphotransferase | Pyruvate + dGTP <-> Phosphoenolpyruvate + H+ + dGDP | cytosol | 2.7.1.40 | GDGJDA_06840 | -
dATP:pyruvate 2-O-phosphotransferase | Pyruvate + dATP <-> Phosphoenolpyruvate + H+ + dADP | cytosol | 2.7.1.40 | GDGJDA_06840 | -
ATP:dAMP phosphotransferase | ATP + H+ + dAMP <-> ADP + dADP | cytosol | 2.7.4.11, 2.7.4.3 | GDGJDA_02645 or GDGJDA_10330 | -
ATP:(d)GMP phosphotransferase | ATP + H+ + dGMP <-> ADP + dGDP | cytosol | 2.7.4.12, 2.7.4.8 | GDGJDA_00470 or GDGJDA_09590 | -
Adenosine 5'-monophosphate phosphohydrolase | H2O + AMP -> Phosphate + Adenosine | cytosol | 3.1.3.5 | GDGJDA_07110 | -
Adenosine aminohydrolase | H2O + H+ + Adenosine -> NH3 + Inosine | cytosol | 3.5.4.4 | GDGJDA_11730 | -
5-carboxyamino-1-(5-phospho-D-ribosyl)imidazole carboxymutase | 5-phosphoribosyl-5-carboxyaminoimidazole <-> 5'-Phosphoribosyl-4-carboxy-5-aminoimidazole | cytosol | 5.4.99.18 | GDGJDA_03530 | -
1-(5-Phosphoribosyl)-5-amino-4-carboxyimidazole:L-aspartate ligase (ADP-forming) | ATP + L-Aspartate + 5'-Phosphoribosyl-4-carboxy-5-aminoimidazole -> ADP + Phosphate + H+ + SAICAR | cytosol | 6.3.2.6 | GDGJDA_11980 | -
ADPribose ribophosphohydrolase | H2O + ADPribose -> AMP + 2 H+ + ribose-5-phosphate | cytosol | 3.6.1.-, 3.6.1.13, 3.6.1.21 | GDGJDA_06765 | -
GTP:pyruvate 2-O-phosphotransferase | Pyruvate + GTP -> GDP + Phosphoenolpyruvate + H+ | cytosol | 2.7.1.40 | GDGJDA_06840 | -
ATP:GTP 3'-diphosphotransferase | ATP + GTP -> AMP + 2 H+ + Guanosine 5'-triphosphate,3'-diphosphate | cytosol | 2.7.6.5 | GDGJDA_05330 or GDGJDA_05330 or GDGJDA_11960 or GDGJDA_12745 or GDGJDA_12955 or GDGJDA_12965 or GDGJDA_14295 | -
ATP diphosphate-lyase (cyclizing; 3',5'-cyclic-AMP-forming) | ATP -> PPi + H+ + cAMP | cytosol | 4.6.1.1 | GDGJDA_11085 or GDGJDA_00715 or GDGJDA_11085 or GDGJDA_15705 | -
GTP phosphohydrolase (vesicle-releasing) | H2O + GTP -> Phosphate + GDP + H+ | cytosol | 3.6.1.15, 3.6.1.5, 3.6.5.1 | GDGJDA_04010 | -
2'-Deoxyadenosine 5'-monophosphate phosphohydrolase | H2O + dAMP -> Phosphate + Deoxyadenosine | cytosol | 3.1.3.5 | GDGJDA_07110 | -
Deoxyadenosine aminohydrolase | H2O + H+ + Deoxyadenosine -> NH3 + Deoxyinosine | cytosol | 3.5.4.4 | GDGJDA_11730 | -
2'-Deoxyguanosine 5'-diphosphate:oxidized-thioredoxin 2'-oxidoreductase | GDP + trdrd -> H2O + dGDP + trdox | cytosol | 1.17.4.1 | GDGJDA_09190 or GDGJDA_13520 or GDGJDA_15850 | -
ATP:carbamate phosphotransferase | ATP + CO2 + NH3 <-> ADP + 2 H+ + Carbamoylphosphate | cytosol | 2.7.2.2 | GDGJDA_13020 | -
2'-Deoxyinosine-5'-triphosphate pyrophosphohydrolase | H2O + dITP -> PPi + 2 H+ + dIMP | cytosol | 3.6.1.-, 3.6.1.19 | GDGJDA_03000 | -
2'-Deoxyadenosine 5'-triphosphate:oxydized-thioredoxin 2'-oxidoreductase | ATP + trdrd -> H2O + dATP + trdox | cytosol | 1.17.4.2 | GDGJDA_10390 or GDGJDA_11355 | -
rxn04457 | 5-Hydroxy-2-oxo-4-ureido-2,5-dihydro-1H-imidazole-5-carboxylate -> CO2 + (R)-Allantoin | cytosol | - | - | -
ATP hydrolysis | ATP + H2O -> ADP + Phosphate + H+ | cytosol | 3.6.1.15, 3.6.1.3, 3.6.1.5 | - | -
ATP:GDP phosphotransferase | ATP + GDP -> ADP + GTP | cytosol | 2.7.4.6 | - | -

Subsystem: Purine metabolism